Organism: Homo sapiens
Category: Metabolic

## Description
A triglyceride (TG, triacylglycerol, TAG, or triacylglyceride) is an ester derived from glycerol and three fatty acids. Triglycerides are the main constituents of body fat in humans and other animals, as well as vegetable fat. They are also present in the blood to enable the bidirectional transference of adipose fat and blood glucose from the liver, and are a major component of human skin oils. (Wikipedia) De novo biosynthesis of triglycerides is also known as the phosphatidic acid pathway, and it is mainly associated with the liver and adipose tissue. All membrane-localized enzymes are coloured dark green in the image. First, dihydroxyacetone phosphate (or glycerone phosphate) from glycolysis is used by the cytosolic enzyme glycerol-3-phosphate dehydrogenase [NAD(+)] to synthesize sn-glycerol 3-phosphate. Second, the mitochondrial outer membrane enzyme glycerol-3-phosphate acyltransferase esterifies an acyl-group to the sn-1 position of sn-glycerol 3-phosphate to form 1-acyl-sn-glycerol 3-phosphate (lysophosphatidic acid or LPA). The next three steps are localized to the endoplasmic reticulum membrane. The enzyme 1-acyl-sn-glycerol-3-phosphate acyltransferase converts LPA into phosphatidic acid (1,2-diacyl-sn-glycerol 3-phosphate) by esterifying an acyl-group to the sn-2 position of the glycerol backbone. Next, magnesium-dependent phosphatidate phosphatase catalyzes the conversion of phosphatidic acid into diacylglycerol. Last, the enzyme diacylglycerol O-acyltransferase synthesizes triacylglycerol from diacylglycerol and a fatty acyl-CoA.

## Reactions and transport
1. NADH + Dihydroxyacetone phosphate + Hydrogen Ion => NAD + Glycerol 3-phosphate; catalyst: Glycerol-3-phosphate dehydrogenase [NAD(+)], cytoplasmic (GPD1)
2. Isoeicosanoyl-CoA + Glycerol 3-phosphate => Coenzyme A + LPA(i-20:0/0:0); catalyst: Glycerol-3-phosphate acyltransferase 1, mitochondrial (GPAM)
3. LPA(i-20:0/0:0) + Isoheneicosanoyl-CoA => Coenzyme A + PA(i-20:0/i-21:0); catalyst: 1-acyl-sn-glycerol-3-phosphate acyltransferase alpha (AGPAT1)
4. PA(i-20:0/i-21:0) + Water => DG(i-20:0/i-21:0/0:0) + Phosphate; catalyst: Phosphatidate phosphatase LPIN1 (LPIN1)
5. Nonadecanoyl-CoA + DG(i-20:0/i-21:0/0:0) => Coenzyme A + TG(i-20:0/i-21:0/19:0); catalyst: Diacylglycerol O-acyltransferase 1 (DGAT1)

## Linked pathways
Glycolysis via Dihydroxyacetone phosphate

## Proteins
Glycerol-3-phosphate acyltransferase 1, mitochondrial (GPAM, Q9HCL2); Glycerol-3-phosphate dehydrogenase [NAD(+)], cytoplasmic (GPD1, P21695); 1-acyl-sn-glycerol-3-phosphate acyltransferase alpha (AGPAT1, Q99943); Diacylglycerol O-acyltransferase 1 (DGAT1, O75907); Phosphatidate phosphatase LPIN1 (LPIN1, Q14693)

## Metabolites
Coenzyme A; DG(i-20:0/i-21:0/0:0); Dihydroxyacetone phosphate; Glycerol 3-phosphate; Hydrogen Ion; Isoeicosanoyl-CoA; Isoheneicosanoyl-CoA; LPA(i-20:0/0:0); NAD; NADH; Nonadecanoyl-CoA; PA(i-20:0/i-21:0); Phosphate; TG(i-20:0/i-21:0/19:0); Water

## References
PMID 18238778, PMID 21873652, PMID 16214399, PMID 8944226, PMID 24549054, PMID 7772607, PMID 14702039, PMID 17974005

Pathway: De Novo Triacylglycerol Biosynthesis TG(i-20:0/i-21:0/19:0) (SMP0040629, PW041533)